# Selenocompound metabolism - Sphingobium sp. CAP-1
KEGG pathway spca00450
Organism: Sphingobium sp. CAP-1 (Prokaryotes > Bacteria > Alphaproteobacteria > Sphingobium)
Projected from a reference pathway through KEGG orthologs, so not all of it need apply to this organism.
Only part of this genome's gene assignments is listed here.
Class: Metabolism > Metabolism of other amino acids

## Reactions
* L-Selenocysteine => L-Alanine + Hydrogen selenide. L-Selenocysteine + Reduced acceptor <=> Hydrogen selenide + L-Alanine + Acceptor (R03599, EC 4.4.1.16). Catalysed by cysteine desulfurase / selenocysteine lyase: sufS (GL174_12985).
* Selenate => Adenylyl selenate. ATP + Selenate <=> Diphosphate + Adenylyl selenate (R04929, EC 2.7.7.4). Catalysed by bifunctional enzyme CysN/CysC: cysN (GL174_15900); sulfate adenylyltransferase subunit 2: cysD (GL174_15895).
* L-Selenocystathionine => Selenohomocysteine. L-Selenocystathionine + H2O <=> Selenohomocysteine + Ammonia + Pyruvate (R04941, EC 4.4.1.13). Catalysed by cysteine-S-conjugate beta-lyase: metC (GL174_13665).
* Selenite => Hydrogen selenide. Hydrogen selenide + 3 NADP+ + 3 H2O <=> Selenite + 3 NADPH + 5 H+ (R03596, EC 1.8.1.9). Catalysed by thioredoxin reductase (NADPH): trxB (GL174_06040).
* Methylselenic acid => Methaneselenol. 2 NADPH + 2 H+ + Methylselenic acid <=> 2 NADP+ + 2 H2O + Methaneselenol (R09372, EC 1.8.1.9). Catalysed by thioredoxin reductase (NADPH): trxB.
